A KEGG organism pathway
Organism: Aquimarina sp. AD1 (Prokaryotes > Bacteria > Bacteroidota > Aquimarina)
Genes are placed on KEGG's reference pathway by orthology. The organism may not use every step.

## Reaction sequence 1
Step 1: Pyruvate => (S)-2-Acetolactate. (S)-2-Acetolactate + CO2 <=> 2 Pyruvate (R00226, EC 2.2.1.6). Catalysed by acetolactate synthase I/II/III large subunit: ilvB (D1815_08825); acetolactate synthase I/III small subunit: ilvN (D1815_08820).
Step 2: (S)-2-Acetolactate <=> 3-Hydroxy-3-methyl-2-oxobutanoic acid (R05071, EC 1.1.1.86). Catalysed by ketol-acid reductoisomerase: D1815_08815.
Step 3: 3-Hydroxy-3-methyl-2-oxobutanoic acid => (R)-2,3-Dihydroxy-3-methylbutanoate. (R)-2,3-Dihydroxy-3-methylbutanoate + NADP+ <=> 3-Hydroxy-3-methyl-2-oxobutanoic acid + NADPH + H+ (R04440, EC 1.1.1.86). Catalysed by ketol-acid reductoisomerase: D1815_08815.
- Alternative to steps 2-3: (S)-2-Acetolactate => (R)-2,3-Dihydroxy-3-methylbutanoate. (R)-2,3-Dihydroxy-3-methylbutanoate + NADP+ <=> (S)-2-Acetolactate + NADPH + H+ (R04439, EC 1.1.1.86). Catalysed by ketol-acid reductoisomerase: D1815_08815.
Step 4: (R)-2,3-Dihydroxy-3-methylbutanoate => 3-Methyl-2-oxobutanoic acid. (R)-2,3-Dihydroxy-3-methylbutanoate <=> 3-Methyl-2-oxobutanoic acid + H2O (R04441, EC 4.2.1.9). Catalysed by dihydroxy-acid dehydratase: ilvD (D1815_08830).
Step 5: 3-Methyl-2-oxobutanoic acid <=> L-Valine. L-Valine + 2-Oxoglutarate <=> 3-Methyl-2-oxobutanoic acid + L-Glutamate (R01214, EC 2.6.1.42). Catalysed by branched-chain amino acid aminotransferase: D1815_07030, D1815_10570, D1815_13205.
Step 6: New starting compound: 2-Oxobutanoate => (S)-2-Aceto-2-hydroxybutanoate. Pyruvate + 2-Oxobutanoate <=> (S)-2-Aceto-2-hydroxybutanoate + CO2 (R08648, EC 2.2.1.6). Catalysed by acetolactate synthase I/II/III large subunit: ilvB; acetolactate synthase I/III small subunit: ilvN.
Step 7: (S)-2-Aceto-2-hydroxybutanoate <=> (R)-3-Hydroxy-3-methyl-2-oxopentanoate (R05069, EC 1.1.1.86). Catalysed by ketol-acid reductoisomerase: D1815_08815.
Step 8: (R)-3-Hydroxy-3-methyl-2-oxopentanoate => (R)-2,3-Dihydroxy-3-methylpentanoate. (R)-2,3-Dihydroxy-3-methylpentanoate + NADP+ <=> (R)-3-Hydroxy-3-methyl-2-oxopentanoate + NADPH + H+ (R05068, EC 1.1.1.86). Catalysed by ketol-acid reductoisomerase: D1815_08815.
Step 9: (R)-2,3-Dihydroxy-3-methylpentanoate => (S)-3-Methyl-2-oxopentanoic acid. (R)-2,3-Dihydroxy-3-methylpentanoate <=> (S)-3-Methyl-2-oxopentanoic acid + H2O (R05070, EC 4.2.1.9). Catalysed by dihydroxy-acid dehydratase: ilvD.
Step 10: (S)-3-Methyl-2-oxopentanoic acid <=> L-Isoleucine. L-Isoleucine + 2-Oxoglutarate <=> (S)-3-Methyl-2-oxopentanoic acid + L-Glutamate (R02199, EC 2.6.1.42). Catalysed by branched-chain amino acid aminotransferase: D1815_07030, D1815_10570, D1815_13205.

## Reaction sequence 2
Step 1: Oxaloacetate + Acetyl-CoA => Citrate. Citrate + CoA <=> Acetyl-CoA + H2O + Oxaloacetate (R00351, EC 2.3.3.1). Catalysed by citrate synthase: D1815_11625.
Step 2: Citrate => Isocitrate. Citrate <=> cis-Aconitate + H2O (R01325, EC 4.2.1.3). Catalysed by aconitate hydratase 2 / 2-methylisocitrate dehydratase: D1815_09875; aconitate hydratase A / 2-methylisocitrate dehydratase: D1815_09870. Then: Isocitrate <=> cis-Aconitate + H2O (R01900, EC 4.2.1.3). Catalysed by aconitate hydratase 2 / 2-methylisocitrate dehydratase: D1815_09875; aconitate hydratase A / 2-methylisocitrate dehydratase: D1815_09870. Alternatively: Citrate <=> Isocitrate (R01324, EC 4.2.1.3). Catalysed by aconitate hydratase 2 / 2-methylisocitrate dehydratase: D1815_09875; aconitate hydratase A / 2-methylisocitrate dehydratase: D1815_09870.
Step 3: Isocitrate => 2-Oxoglutarate. Isocitrate + NADP+ <=> Oxalosuccinate + NADPH + H+ (R01899, EC 1.1.1.42). Catalysed by isocitrate dehydrogenase: D1815_02985. Then: Oxalosuccinate <=> 2-Oxoglutarate + CO2 (R00268, EC 1.1.1.42). Catalysed by isocitrate dehydrogenase: D1815_02985. Alternatively: Isocitrate + NADP+ <=> 2-Oxoglutarate + CO2 + NADPH + H+ (R00267, EC 1.1.1.42). Catalysed by isocitrate dehydrogenase: D1815_02985.

## Reaction sequence 3
Step 1: Pyruvate => (R)-2-Methylmalate. Acetyl-CoA + Pyruvate + H2O <=> (R)-2-Methylmalate + CoA (R07399, EC 2.3.3.21). Catalysed by (R)-citramalate synthase: D1815_13860.
Step 2: (R)-2-Methylmalate => 2-Methylmaleate. (R)-2-Methylmalate <=> 2-Methylmaleate + H2O (R03896, EC 4.2.1.35). Catalysed by 3-isopropylmalate/(R)-2-methylmalate dehydratase large subunit: leuC (D1815_08410), leuC (D1815_13850); 3-isopropylmalate/(R)-2-methylmalate dehydratase small subunit: leuD (D1815_08415), leuD (D1815_13855).
Step 3: 2-Methylmaleate => D-erythro-3-Methylmalate. 2-Methylmaleate + H2O <=> D-erythro-3-Methylmalate (R03898, EC 4.2.1.35). Catalysed by 3-isopropylmalate/(R)-2-methylmalate dehydratase large subunit: leuC; 3-isopropylmalate/(R)-2-methylmalate dehydratase small subunit: leuD.
Step 4: D-erythro-3-Methylmalate => 2-Oxobutanoate. 2-Oxobutanoate + CO2 + NADH + H+ <=> D-erythro-3-Methylmalate + NAD+ (R00994, EC 1.1.1.85). Catalysed by 3-isopropylmalate dehydrogenase: leuB (D1815_08420), leuB (D1815_13865).

## Reaction sequence 4
Step 1: 3-Methyl-2-oxobutanoic acid + Acetyl-CoA => alpha-Isopropylmalate. alpha-Isopropylmalate + CoA <=> Acetyl-CoA + 3-Methyl-2-oxobutanoic acid + H2O (R01213, EC 2.3.3.13). Catalysed by 2-isopropylmalate synthase: D1815_08405.
Step 2: alpha-Isopropylmalate => (2R,3S)-3-Isopropylmalate. alpha-Isopropylmalate <=> 2-Isopropylmaleate + H2O (R03968, EC 4.2.1.33). Catalysed by 3-isopropylmalate/(R)-2-methylmalate dehydratase large subunit: leuC; 3-isopropylmalate/(R)-2-methylmalate dehydratase small subunit: leuD. Then: (2R,3S)-3-Isopropylmalate <=> 2-Isopropylmaleate + H2O (R04001, EC 4.2.1.33). Catalysed by 3-isopropylmalate/(R)-2-methylmalate dehydratase large subunit: leuC; 3-isopropylmalate/(R)-2-methylmalate dehydratase small subunit: leuD.
Step 3: (2R,3S)-3-Isopropylmalate => 4-Methyl-2-oxopentanoate. (2R,3S)-3-Isopropylmalate + NAD+ <=> (2S)-2-Isopropyl-3-oxosuccinate + NADH + H+ (R04426, EC 1.1.1.85). Catalysed by 3-isopropylmalate dehydrogenase: leuB. Then: 4-Methyl-2-oxopentanoate + CO2 <=> (2S)-2-Isopropyl-3-oxosuccinate (R01652). Non-enzymatic.

## Reaction sequence 5 (genes listed for only part of it)
Step 1: L-Glutamate => N-Acetyl-L-glutamate. Reaction R00259. No gene is listed for this step.
Step 2: N-Acetyl-L-glutamate => N-Acetyl-L-glutamate 5-phosphate. ATP + N-Acetyl-L-glutamate <=> ADP + N-Acetyl-L-glutamate 5-phosphate (R02649, EC 2.7.2.8). Catalysed by acetylglutamate kinase: argB (D1815_01110).
Step 3: N-Acetyl-L-glutamate 5-phosphate => N-Acetyl-L-glutamate 5-semialdehyde. N-Acetyl-L-glutamate 5-semialdehyde + Orthophosphate + NADP+ <=> N-Acetyl-L-glutamate 5-phosphate + NADPH + H+ (R03443, EC 1.2.1.38). Catalysed by N-acetyl-gamma-glutamyl-phosphate reductase: D1815_01080.
Step 4: N-Acetyl-L-glutamate 5-semialdehyde => N-Acetylornithine. N-Acetylornithine + 2-Oxoglutarate <=> N-Acetyl-L-glutamate 5-semialdehyde + L-Glutamate (R02283, EC 2.6.1.11). Catalysed by acetylornithine/N-succinyldiaminopimelate aminotransferase: D1815_00005, D1815_01090.
Step 5: N-Acetylornithine => L-Ornithine. N-Acetylornithine + H2O <=> Acetate + L-Ornithine (R00669, EC 3.5.1.16). Catalysed by acetylornithine deacetylase: D1815_01115.

## Further reactions
- L-Aspartate => 4-Phospho-L-aspartate. ATP + L-Aspartate <=> ADP + 4-Phospho-L-aspartate (R00480, EC 2.7.2.4). Catalysed by aspartate kinase: D1815_09010, D1815_18360.
- 4-Phospho-L-aspartate => L-Aspartate 4-semialdehyde. L-Aspartate 4-semialdehyde + Orthophosphate + NADP+ <=> 4-Phospho-L-aspartate + NADPH + H+ (R02291, EC 1.2.1.11). Catalysed by aspartate-semialdehyde dehydrogenase: D1815_15805.
- Links 2-Oxoglutarate + L-Phenylalanine and L-Glutamate + Phenylpyruvate. L-Phenylalanine + 2-Oxoglutarate <=> Phenylpyruvate + L-Glutamate (R00694, EC 2.6.1.1). Catalysed by aspartate aminotransferase: D1815_11175, D1815_21760.
- Links 2-Oxoglutarate + L-Tyrosine and L-Glutamate + 3-(4-Hydroxyphenyl)pyruvate. L-Tyrosine + 2-Oxoglutarate <=> 3-(4-Hydroxyphenyl)pyruvate + L-Glutamate (R00734, EC 2.6.1.1). Catalysed by aspartate aminotransferase: D1815_11175, D1815_21760.
- 2-Oxoglutarate => Succinyl-CoA. 2-Oxoglutarate + CoA + NAD+ <=> Succinyl-CoA + CO2 + NADH + H+ (R08549, EC 1.2.1.105). Catalysed by 2-oxoglutarate dehydrogenase E1 component: D1815_18860; dihydrolipoyl dehydrogenase: lpdA (D1815_03395), lpdA (D1815_06120); 2-oxoglutarate dehydrogenase E2 component (dihydrolipoamide succinyltransferase): D1815_10290, D1815_13210, D1815_18865.
- 2-Oxoadipate => Glutaryl-CoA. 2-Oxoadipate + CoA + NAD+ <=> Glutaryl-CoA + CO2 + NADH + H+ (R01933, EC 1.2.1.-). Catalysed by dihydrolipoyl dehydrogenase: lpdA; 2-oxoglutarate dehydrogenase E2 component (dihydrolipoamide succinyltransferase): D1815_10290, D1815_13210, D1815_18865.
- Pyruvate => Acetyl-CoA. Pyruvate + CoA + NAD+ <=> Acetyl-CoA + CO2 + NADH + H+ (R00209, EC 1.2.1.104). Catalysed by pyruvate dehydrogenase E1 component subunit alpha: pdhA (D1815_12360); pyruvate dehydrogenase E1 component subunit beta: D1815_20220; dihydrolipoyl dehydrogenase: lpdA; pyruvate dehydrogenase E2 component (dihydrolipoyllysine-residue acetyltransferase): D1815_12355.
- 3-Methyl-2-oxobutanoic acid => 2-Methylpropanoyl-CoA. 3-Methyl-2-oxobutanoic acid + CoA + NAD+ <=> 2-Methylpropanoyl-CoA + CO2 + NADH + H+ (R01210, EC 1.2.1.25). Catalysed by dihydrolipoyl dehydrogenase: lpdA; 2-oxoisovalerate dehydrogenase E1 component: D1815_04425, D1815_13200.
- 2-Oxobutanoate <=> (S)-2-Aminobutanoate. (S)-2-Aminobutanoate + 2-Oxoglutarate <=> 2-Oxobutanoate + L-Glutamate (R10991, EC 2.6.1.42). Catalysed by branched-chain amino acid aminotransferase: D1815_07030, D1815_10570, D1815_13205.
- (S)-3-Methyl-2-oxopentanoic acid => (S)-2-Methylbutanoyl-CoA. (S)-3-Methyl-2-oxopentanoic acid + CoA + NAD+ <=> (S)-2-Methylbutanoyl-CoA + CO2 + NADH + H+ (R03171, EC 1.2.1.25). Catalysed by dihydrolipoyl dehydrogenase: lpdA; 2-oxoisovalerate dehydrogenase E1 component: D1815_04425, D1815_13200.
- Oxaloacetate <=> L-Aspartate. L-Aspartate + 2-Oxoglutarate <=> Oxaloacetate + L-Glutamate (R00355, EC 2.6.1.1). Catalysed by aspartate aminotransferase: D1815_11175, D1815_21760.
- alpha-Isopropylmalate => (2R,3S)-3-Isopropylmalate. (2R,3S)-3-Isopropylmalate <=> alpha-Isopropylmalate (R10170, EC 4.2.1.33). Catalysed by 3-isopropylmalate/(R)-2-methylmalate dehydratase large subunit: leuC; 3-isopropylmalate/(R)-2-methylmalate dehydratase small subunit: leuD.
- (2R,3S)-3-Isopropylmalate => 4-Methyl-2-oxopentanoate. (2R,3S)-3-Isopropylmalate + NAD+ <=> 4-Methyl-2-oxopentanoate + CO2 + NADH + H+ (R10052, EC 1.1.1.85). Catalysed by 3-isopropylmalate dehydrogenase: leuB.
- 4-Methyl-2-oxopentanoate <=> L-Leucine. L-Leucine + 2-Oxoglutarate <=> 4-Methyl-2-oxopentanoate + L-Glutamate (R01090, EC 2.6.1.42). Catalysed by branched-chain amino acid aminotransferase: D1815_07030, D1815_10570, D1815_13205.
- 4-Methyl-2-oxopentanoate => 3-Methylbutanoyl-CoA. 4-Methyl-2-oxopentanoate + CoA + NAD+ <=> 3-Methylbutanoyl-CoA + CO2 + NADH + H+ (R01651, EC 1.2.1.25). Catalysed by dihydrolipoyl dehydrogenase: lpdA; 2-oxoisovalerate dehydrogenase E1 component: D1815_04425, D1815_13200.
- L-Alanine <=> Pyruvate. L-Alanine + Glyoxylate <=> Pyruvate + Glycine (R00369, EC 2.6.1.44). Catalysed by alanine-glyoxylate transaminase / serine-glyoxylate transaminase / serine-pyruvate transaminase: D1815_09635.
- 2-(2'-Methylthio)ethylmalic acid <=> 3-(2'-Methylthio)ethylmalic acid (R08620, EC 4.2.1.170). Catalysed by 3-isopropylmalate/(R)-2-methylmalate dehydratase large subunit: leuC.
- Links 2-Oxo-5-methylthiopentanoic acid and Homomethionine. 2-Oxo-5-methylthiopentanoic acid + L-Amino acid <=> Homomethionine + 2-Oxo acid (R08622, EC 2.6.1.-). Catalysed by branched-chain amino acid aminotransferase: D1815_07030, D1815_10570, D1815_13205.
- 2-(3'-Methylthio)propylmalic acid <=> 3-(3'-Methylthio)propylmalic acid (R08624, EC 4.2.1.170). Catalysed by 3-isopropylmalate/(R)-2-methylmalate dehydratase large subunit: leuC.
- Links 2-Oxo-6-methylthiohexanoic acid and Dihomomethionine. 2-Oxo-6-methylthiohexanoic acid + L-Amino acid <=> Dihomomethionine + 2-Oxo acid (R08626, EC 2.6.1.-). Catalysed by branched-chain amino acid aminotransferase: D1815_07030, D1815_10570, D1815_13205.
- 2-(4'-Methylthio)butylmalic acid <=> 3-(4'-Methylthio)butylmalic acid (R08628, EC 4.2.1.170). Catalysed by 3-isopropylmalate/(R)-2-methylmalate dehydratase large subunit: leuC.
- 2-(5'-Methylthio)pentylmalic acid <=> 3-(5'-Methylthio)pentylmalic acid (R08634, EC 4.2.1.170). Catalysed by 3-isopropylmalate/(R)-2-methylmalate dehydratase large subunit: leuC.
- 2-(6'-Methylthio)hexylmalic acid <=> 3-(6'-Methylthio)hexylmalic acid (R08641, EC 4.2.1.170). Catalysed by 3-isopropylmalate/(R)-2-methylmalate dehydratase large subunit: leuC.
- 2-(7'-Methylthio)heptylmalic acid <=> 3-(7'-Methylthio)heptylmalic acid (R08645, EC 4.2.1.170). Catalysed by 3-isopropylmalate/(R)-2-methylmalate dehydratase large subunit: leuC.

This pathway is 2-Oxocarboxylic acid metabolism - Aquimarina sp. AD1.
KEGG pathway aqa01210
Class: Pathway map

## Modules complete in this genome
- Valine/isoleucine biosynthesis, pyruvate => valine / 2-oxobutanoate => isoleucine (M00019)
- Citrate cycle, first carbon oxidation, oxaloacetate => 2-oxoglutarate (M00010)
- Citrate cycle, second carbon oxidation, 2-oxoglutarate => oxaloacetate (M00011)
- Isoleucine biosynthesis, pyruvate => 2-oxobutanoate (M00535)
- Leucine biosynthesis, 2-oxoisovalerate => 2-oxoisocaproate (M00432)
- Pyruvate oxidation, pyruvate => acetyl-CoA (M00307)
